Galactose metabolism in Oleidesulfovibrio alaskensis G20
Subsystem of KBase model GCF_000012665.1, a genome-scale metabolic model of Oleidesulfovibrio alaskensis G20. It holds 3 reactions and 4 genes.
The model file names no subsystems; reactions are grouped by the subsystem or pathway that their identifiers have in BiGG, VMH, KEGG or MetaCyc, so a group may be only a fragment of its pathway.

1. UDPglucose 4-epimerase, EC 5.1.3.2
   UDP-glucose ⇌ UDP-galactose  (cytosol)
   Genes: DDE_RS10080 and DDE_RS13225
   KEGG R00291

2. UTP:alpha-D-galactose-1-phosphate uridylyltransferase, EC 2.7.7.10
   UTP + D-Galactose 1-phosphate ⇌ PPi + UDP-galactose  (cytosol)
   Genes: DDE_RS16765
   KEGG R00502

3. ATP:D-galactose 1-phosphotransferase, EC 2.7.1.6
   ATP + Galactose ⇌ ADP + H+ + D-Galactose 1-phosphate  (cytosol)
   Genes: DDE_RS16770
   KEGG R01092

Genes: DDE_RS10080, DDE_RS13225, DDE_RS16765, DDE_RS16770